# Citrate cycle (TCA cycle) - Bacillus velezensis FZB42
KEGG pathway bay00020
Organism: Bacillus velezensis FZB42 (Prokaryotes > Bacteria > Bacilli > Bacillus)
Derived from the reference map by orthology, which does not show that the pathway is active here.
Class: Metabolism > Carbohydrate metabolism

## Citrate cycle (TCA cycle, Krebs cycle) (module M00009, complete in this genome)
1. Acetyl-CoA + Oxaloacetate <=> Citrate. Citrate + CoA <=> Acetyl-CoA + H2O + Oxaloacetate (R00351, EC 2.3.3.1, 2.3.3.5). Catalysed by citrate synthase: RBAM_009700, mmgD (RBAM_022420); 2-methylcitrate synthase: citZ (RBAM_026180).
2. Citrate <=> Isocitrate. Citrate <=> cis-Aconitate + H2O (R01325, EC 4.2.1.3). Catalysed by aconitate hydratase A / 2-methylisocitrate dehydratase: acnA (RBAM_017800). Then: Isocitrate <=> cis-Aconitate + H2O (R01900, EC 4.2.1.3). Catalysed by aconitate hydratase A / 2-methylisocitrate dehydratase: acnA. Alternatively: Citrate <=> Isocitrate (R01324, EC 4.2.1.3). Catalysed by aconitate hydratase A / 2-methylisocitrate dehydratase: acnA.
3. Isocitrate => 2-Oxoglutarate. Isocitrate + NADP+ <=> Oxalosuccinate + NADPH + H+ (R01899, EC 1.1.1.42). Catalysed by isocitrate dehydrogenase: RBAM_026170. Then: Oxalosuccinate <=> 2-Oxoglutarate + CO2 (R00268, EC 1.1.1.42). Catalysed by isocitrate dehydrogenase: RBAM_026170. Alternatively: Isocitrate + NADP+ <=> 2-Oxoglutarate + CO2 + NADPH + H+ (R00267, EC 1.1.1.42). Catalysed by isocitrate dehydrogenase: RBAM_026170.
4. 2-Oxoglutarate + Enzyme N6-(lipoyl)lysine => [Dihydrolipoyllysine-residue succinyltransferase] S-succinyldihydrolipoyllysine. 2-Oxoglutarate + Thiamin diphosphate <=> 3-Carboxy-1-hydroxypropyl-ThPP + CO2 (R00621, EC 1.2.4.2). Catalysed by 2-oxoglutarate dehydrogenase E1 component: sucA (RBAM_019130). Then: 3-Carboxy-1-hydroxypropyl-ThPP + Enzyme N6-(lipoyl)lysine <=> [Dihydrolipoyllysine-residue succinyltransferase] S-succinyldihydrolipoyllysine + Thiamin diphosphate (R03316, EC 1.2.4.2). Catalysed by 2-oxoglutarate dehydrogenase E1 component: sucA. Alternatively: 2-Oxoglutarate + Enzyme N6-(lipoyl)lysine <=> [Dihydrolipoyllysine-residue succinyltransferase] S-succinyldihydrolipoyllysine + CO2 (R01700, EC 1.2.4.2). Catalysed by 2-oxoglutarate dehydrogenase E1 component: sucA.
5. [Dihydrolipoyllysine-residue succinyltransferase] S-succinyldihydrolipoyllysine <=> Succinyl-CoA + Enzyme N6-(dihydrolipoyl)lysine. Succinyl-CoA + Enzyme N6-(dihydrolipoyl)lysine <=> CoA + [Dihydrolipoyllysine-residue succinyltransferase] S-succinyldihydrolipoyllysine (R02570, EC 2.3.1.61). Catalysed by 2-oxoglutarate dehydrogenase E2 component (dihydrolipoamide succinyltransferase): odhB (RBAM_019120).
6. Enzyme N6-(dihydrolipoyl)lysine <=> Enzyme N6-(lipoyl)lysine. Enzyme N6-(dihydrolipoyl)lysine + NAD+ <=> Enzyme N6-(lipoyl)lysine + NADH + H+ (R07618, EC 1.8.1.4). Catalysed by dihydrolipoyl dehydrogenase: lpdA (RBAM_008330), lpdA (RBAM_014450), lpdA (RBAM_022340).
7. Succinyl-CoA <=> Succinate. ATP + Succinate + CoA <=> ADP + Orthophosphate + Succinyl-CoA (R00405, EC 6.2.1.5). Catalysed by succinyl-CoA synthetase alpha subunit: sucD (RBAM_015930); succinyl-CoA synthetase beta subunit: sucC (RBAM_015920).
8. Succinate <=> Fumarate. Quinone + Succinate <=> Hydroquinone + Fumarate (R02164, EC 1.3.5.1). Catalysed by succinate dehydrogenase flavoprotein subunit: sdhA (RBAM_025510); succinate dehydrogenase iron-sulfur subunit: sdhB (RBAM_025500); succinate dehydrogenase cytochrome b subunit: sdhC (RBAM_025520).
9. Fumarate <=> (S)-Malate. (S)-Malate <=> Fumarate + H2O (R01082, EC 4.2.1.2). Catalysed by fumarate hydratase, class II: fumC (RBAM_030160).
10. (S)-Malate <=> Oxaloacetate. (S)-Malate + NAD+ <=> Oxaloacetate + NADH + H+ (R00342, EC 1.1.1.37). Catalysed by malate dehydrogenase: mdh (RBAM_026160).

## Pyruvate oxidation, pyruvate => acetyl-CoA (module M00307, complete in this genome)
1. Pyruvate + Thiamin diphosphate => 2-(alpha-Hydroxyethyl)thiamine diphosphate. Pyruvate + Thiamin diphosphate <=> 2-(alpha-Hydroxyethyl)thiamine diphosphate + CO2 (R00014, EC 1.2.4.1). Catalysed by pyruvate dehydrogenase E1 component subunit alpha: pdhA (RBAM_014420); pyruvate dehydrogenase E1 component subunit beta: RBAM_014430.
2. 2-(alpha-Hydroxyethyl)thiamine diphosphate + Enzyme N6-(lipoyl)lysine <=> [Dihydrolipoyllysine-residue acetyltransferase] S-acetyldihydrolipoyllysine + Thiamin diphosphate (R03270, EC 1.2.4.1). Catalysed by pyruvate dehydrogenase E1 component subunit alpha: pdhA; pyruvate dehydrogenase E1 component subunit beta: RBAM_014430.
3. [Dihydrolipoyllysine-residue acetyltransferase] S-acetyldihydrolipoyllysine <=> Acetyl-CoA + Enzyme N6-(dihydrolipoyl)lysine. Acetyl-CoA + Enzyme N6-(dihydrolipoyl)lysine <=> CoA + [Dihydrolipoyllysine-residue acetyltransferase] S-acetyldihydrolipoyllysine (R02569, EC 2.3.1.12). Catalysed by pyruvate dehydrogenase E2 component (dihydrolipoyllysine-residue acetyltransferase): RBAM_008320, pdhC (RBAM_014440).
Alternative to steps 1-3: Pyruvate => Acetyl-CoA. Pyruvate + CoA + NAD+ <=> Acetyl-CoA + CO2 + NADH + H+ (R00209, EC 1.2.1.104). Catalysed by pyruvate dehydrogenase E1 component subunit alpha: pdhA; pyruvate dehydrogenase E1 component subunit beta: RBAM_014430; dihydrolipoyl dehydrogenase: lpdA; pyruvate dehydrogenase E2 component (dihydrolipoyllysine-residue acetyltransferase): RBAM_008320, pdhC.
4. Enzyme N6-(dihydrolipoyl)lysine <=> Enzyme N6-(lipoyl)lysine. Reaction R07618 (lpdA), as in step 6 of module M00009.

## Further reactions
Oxaloacetate => Phosphoenolpyruvate. ATP + Oxaloacetate <=> ADP + Phosphoenolpyruvate + CO2 (R00341, EC 4.1.1.49). Catalysed by phosphoenolpyruvate carboxykinase (ATP): pckA (RBAM_027580).
Pyruvate => Oxaloacetate. ATP + Pyruvate + HCO3- <=> ADP + Orthophosphate + Oxaloacetate (R00344, EC 6.4.1.1). Catalysed by pyruvate carboxylase: pyc (RBAM_014720).

## Modules complete in this genome
Citrate cycle, first carbon oxidation, oxaloacetate => 2-oxoglutarate (M00010)
Citrate cycle, second carbon oxidation, 2-oxoglutarate => oxaloacetate (M00011)
Gluconeogenesis, oxaloacetate => fructose-6P (M00003)
Citrate cycle (TCA cycle, Krebs cycle) (M00009)
Pyruvate oxidation, pyruvate => acetyl-CoA (M00307)
Methylcitrate cycle (M00982)
